# Biosynthesis of amino acids - Microbulbifer harenosus CGMCC 1.13584
KEGG pathway mhau01230
Organism: Microbulbifer harenosus CGMCC 1.13584
Projected from a reference pathway through KEGG orthologs, so not all of it need apply to this organism.
Only part of this genome's gene assignments is listed here.
Class: Pathway map

This map presents a modular architecture of the biosynthesis pathways of twenty amino acids, which may be viewed as consisting of the core part and its extensions. The core part is the KEGG module for conversion of three-carbon compounds from glyceraldehyde-3P to pyruvate, together with the pathways around serine and glycine. This KEGG module is the most conserved one in the KEGG MODULE database and is found in almost all the completely sequenced genomes. The extensions are the pathways containing the reaction modules RM001, RM033, RM032, and RM002 for biosynthesis of branched-chain amino acids (left) and basic amino acids (bottom), and the pathways for biosynthesis of histidine and aromatic amino acids (top right). It is interesting to note that the so-called essential amino acids that cannot be synthesized in human and other organisms generally appear in these extensions. Furthermore, the bottom extension of basic amino acids appears to be most divergent containing multiple pathways for lysine biosynthesis and multiple gene sets for arginine biosynthesis.

Reactions:
  Pyruvate => (S)-2-Acetolactate. (S)-2-Acetolactate + CO2 <=> 2 Pyruvate (R00226, EC 2.2.1.6). Catalysed by acetolactate synthase I/III small subunit: ilvN (ACONUD_11220).
  2-Oxobutanoate => (S)-2-Aceto-2-hydroxybutanoate. Pyruvate + 2-Oxobutanoate <=> (S)-2-Aceto-2-hydroxybutanoate + CO2 (R08648, EC 2.2.1.6). Catalysed by acetolactate synthase I/III small subunit: ilvN.
  (2S,4S)-4-Hydroxy-2,3,4,5-tetrahydrodipicolinate => 2,3,4,5-Tetrahydrodipicolinate. 2,3,4,5-Tetrahydrodipicolinate + NAD+ + H2O <=> (2S,4S)-4-Hydroxy-2,3,4,5-tetrahydrodipicolinate + NADH + H+ (R04198, EC 1.17.1.8). Catalysed by 4-hydroxy-tetrahydrodipicolinate reductase: dapB (ACONUD_00100).
  (2S,4S)-4-Hydroxy-2,3,4,5-tetrahydrodipicolinate => 2,3,4,5-Tetrahydrodipicolinate. 2,3,4,5-Tetrahydrodipicolinate + NADP+ + H2O <=> (2S,4S)-4-Hydroxy-2,3,4,5-tetrahydrodipicolinate + NADPH + H+ (R04199, EC 1.17.1.8). Catalysed by 4-hydroxy-tetrahydrodipicolinate reductase: dapB.
  2,3,4,5-Tetrahydrodipicolinate => N-Succinyl-2-L-amino-6-oxoheptanedioate. Succinyl-CoA + 2,3,4,5-Tetrahydrodipicolinate + H2O <=> CoA + N-Succinyl-2-L-amino-6-oxoheptanedioate (R04365, EC 2.3.1.117). Catalysed by 2,3,4,5-tetrahydropyridine-2,6-dicarboxylate N-succinyltransferase: dapD (ACONUD_07995).
  N-Acetyl-L-glutamate => N-Acetyl-L-glutamate 5-phosphate. ATP + N-Acetyl-L-glutamate <=> ADP + N-Acetyl-L-glutamate 5-phosphate (R02649, EC 2.7.2.8). Catalysed by acetylglutamate kinase: argB (ACONUD_15130).
  2-Dehydro-3-deoxy-D-arabino-heptonate 7-phosphate => 3-Dehydroquinate. 2-Dehydro-3-deoxy-D-arabino-heptonate 7-phosphate <=> 3-Dehydroquinate + Orthophosphate (R03083, EC 4.2.3.4). Catalysed by 3-dehydroquinate synthase: aroB (ACONUD_17165).
  Phosphoenolpyruvate => Pyruvate. ATP + Pyruvate <=> ADP + Phosphoenolpyruvate (R00200, EC 2.7.1.40). Catalysed by pyruvate kinase: pyk (ACONUD_00415), pyk (ACONUD_01495).
  L-Methionine => S-Adenosyl-L-methionine. Orthophosphate + Diphosphate + S-Adenosyl-L-methionine <=> ATP + L-Methionine + H2O (R00177, EC 2.5.1.6). Catalysed by S-adenosylmethionine synthetase: metK (ACONUD_13705).
  Citrate <=> Isocitrate (R01324, EC 4.2.1.3). Catalysed by aconitate hydratase 2 / 2-methylisocitrate dehydratase: acnB (ACONUD_04010).

Modules complete in this genome:
  Isoleucine biosynthesis, threonine => 2-oxobutanoate => isoleucine (M00570)
